A KEGG organism pathway
Organism: Shewanella carassii (Prokaryotes > Bacteria > other Gammaproteobacteria > Shewanella)
Genes are placed on KEGG's reference pathway by orthology. The organism may not use every step.
Only part of this genome's gene assignments is listed here.

[Reaction sequence 1]
1) Nitrate => Nitrite. Nitrite + Acceptor + H2O <=> Nitrate + Reduced acceptor (R00798, EC 1.7.99.-). Catalysed by nitrate reductase (cytochrome): napA_1 (TUM17387_08140), napA_2 (TUM17387_21610); nitrate reductase (cytochrome), electron transfer subunit: napB_1 (TUM17387_08110), napB_2 (TUM17387_21600). Alternatively: 2 Ferrocytochrome + Nitrate <=> 2 Ferricytochrome + Nitrite + H2O (R03071, EC 1.9.6.1). Catalysed by nitrate reductase (cytochrome): napA_1, napA_2.
2) Nitrite => Ammonia. Ammonia + 2 H2O + 6 Ferricytochrome c <=> Nitrite + 6 Ferrocytochrome c + 6 H+ (R05712, EC 1.7.2.2). Catalysed by nitrite reductase (cytochrome c-552): nrfA_1 (TUM17387_21640), nrfA_2 (TUM17387_30060).

This pathway is Nitrogen cycle - Shewanella carassii.
KEGG pathway scaa01310
Class: Pathway map
